A KEGG organism pathway
Organism: Rhodococcus sp. DK17 (Prokaryotes > Bacteria > Actinomycetota > Rhodococcus)
Genes are placed on KEGG's reference pathway by orthology. The organism may not use every step.
Only part of this genome's gene assignments is listed here.

Reaction sequence 1 (genes listed for only part of it)
1. 5-Phospho-alpha-D-ribose 1-diphosphate <=> 1-(5-Phospho-D-ribosyl)-ATP. 1-(5-Phospho-D-ribosyl)-ATP + Diphosphate <=> ATP + 5-Phospho-alpha-D-ribose 1-diphosphate (R01071, EC 2.4.2.17). Catalysed by ATP phosphoribosyltransferase: hisG (PST05_04425).
2. 1-(5-Phospho-D-ribosyl)-ATP => Phosphoribosyl-AMP. Reaction R04035.
3. Phosphoribosyl-AMP => 5-(5-Phospho-D-ribosylaminoformimino)-1-(5-phosphoribosyl)-imidazole-4-carboxamide. Phosphoribosyl-AMP + H2O <=> 5-(5-Phospho-D-ribosylaminoformimino)-1-(5-phosphoribosyl)-imidazole-4-carboxamide (R04037, EC 3.5.4.19). Catalysed by phosphoribosyl-AMP cyclohydrolase: hisI (PST05_05260).
4. 5-(5-Phospho-D-ribosylaminoformimino)-1-(5-phosphoribosyl)-imidazole-4-carboxamide => N-(5'-Phospho-D-1'-ribulosylformimino)-5-amino-1-(5''-phospho-D-ribosyl)-4-imidazolecarboxamide. Reaction R04640.
5. N-(5'-Phospho-D-1'-ribulosylformimino)-5-amino-1-(5''-phospho-D-ribosyl)-4-imidazolecarboxamide => D-erythro-1-(Imidazol-4-yl)glycerol 3-phosphate. N-(5'-Phospho-D-1'-ribulosylformimino)-5-amino-1-(5''-phospho-D-ribosyl)-4-imidazolecarboxamide + L-Glutamine <=> D-erythro-1-(Imidazol-4-yl)glycerol 3-phosphate + 1-(5'-Phosphoribosyl)-5-amino-4-imidazolecarboxamide + L-Glutamate (R04558, EC 4.3.2.10). Catalysed by imidazole glycerol-phosphate synthase subunit HisH: hisH (PST05_05285).
6. D-erythro-1-(Imidazol-4-yl)glycerol 3-phosphate => 3-(Imidazol-4-yl)-2-oxopropyl phosphate. Reaction R03457.
7. 3-(Imidazol-4-yl)-2-oxopropyl phosphate <=> L-Histidinol phosphate. Reaction R03243.
8. L-Histidinol phosphate => L-Histidinol. L-Histidinol phosphate + H2O <=> L-Histidinol + Orthophosphate (R03013, EC 3.1.3.15). Catalysed by histidinol-phosphatase: hisN (PST05_32660).
9. L-Histidinol => L-Histidinal. L-Histidinol + NAD+ <=> L-Histidinal + NADH + H+ (R03012, EC 1.1.1.23). Catalysed by histidinol dehydrogenase: hisD (PST05_05310).
10. L-Histidinal => L-Histidine. L-Histidinal + H2O + NAD+ <=> L-Histidine + NADH + H+ (R01163, EC 1.1.1.23). Catalysed by histidinol dehydrogenase: hisD.

Reaction sequence 2 (genes listed for only part of it)
1. L-Histidine => Urocanate. Reaction R01168.
2. Urocanate => 4-Imidazolone-5-propanoate. 4-Imidazolone-5-propanoate <=> Urocanate + H2O (R02914, EC 4.2.1.49). Catalysed by urocanate hydratase: hutU (PST05_23710).
3. 4-Imidazolone-5-propanoate => N-Formimino-L-glutamate. 4-Imidazolone-5-propanoate + H2O <=> N-Formimino-L-glutamate (R02288, EC 3.5.2.7). Catalysed by imidazolonepropionase: hutI (PST05_23705).
4. N-Formimino-L-glutamate => N-Formyl-L-glutamate. Reaction R02286.
5. N-Formyl-L-glutamate => L-Glutamate. Reaction R00525.
- Alternative to steps 4-5: N-Formimino-L-glutamate => L-Glutamate. N-Formimino-L-glutamate + H2O <=> L-Glutamate + Formamide (R02285, EC 3.5.3.8). Catalysed by formiminoglutamase: hutG (PST05_23700).

Reaction sequence 3 (genes listed for only part of it)
1. L-Glutamate + L-Cysteine => gamma-L-Glutamyl-L-cysteine. ATP + L-Glutamate + L-Cysteine <=> ADP + Orthophosphate + gamma-L-Glutamyl-L-cysteine (R00894, EC 6.3.2.2). Catalysed by glutamate---cysteine ligase: egtA (PST05_29040).
2. New starting compound: L-Histidine => Hercynine. Reaction R01169.
3. gamma-L-Glutamyl-L-cysteine + Hercynine => gamma-L-Glutamyl-S-(hercyn-2-yl)-L-cysteine S-oxide. Hercynine + gamma-L-Glutamyl-L-cysteine + Oxygen <=> gamma-L-Glutamyl-S-(hercyn-2-yl)-L-cysteine S-oxide + H2O (R11013, EC 1.14.99.50). Catalysed by gamma-glutamyl hercynylcysteine S-oxide synthase: egtB (PST05_29045).
4. gamma-L-Glutamyl-S-(hercyn-2-yl)-L-cysteine S-oxide => S-(Hercyn-2-yl)-L-cysteine S-oxide. gamma-L-Glutamyl-S-(hercyn-2-yl)-L-cysteine S-oxide + H2O <=> S-(Hercyn-2-yl)-L-cysteine S-oxide + L-Glutamate (R11021, EC 3.5.1.118). Catalysed by gamma-glutamyl hercynylcysteine S-oxide hydrolase: egtC (PST05_29050).
5. S-(Hercyn-2-yl)-L-cysteine S-oxide => Ergothioneine. Reaction R11023.

Name of this pathway: Histidine metabolism - Rhodococcus sp. DK17
KEGG pathway rhdk00340
Class: Metabolism > Amino acid metabolism

Modules complete in this genome
- Histidine biosynthesis, PRPP => histidine (M00026)
